Lysine biosynthesis in Faecalimonas nexilis
Subsystem of 29361.42 (emmamglass/ProbioticsAndWomensHealth), a genome-scale metabolic model of Faecalimonas nexilis. It holds 14 reactions and 23 genes.
The model file names no subsystems; reactions are grouped by the subsystem or pathway that their identifiers have in BiGG, VMH, KEGG or MetaCyc, so a group may be only a fragment of its pathway.
The model names genes by KEGG entries, such as bpro:PMF13cell1_03256. These are probably homologs, not this organism's own genes.

1. N6-(L-1,3-Dicarboxypropyl)-L-Lysine:Nad+ Oxidoreductase (L-Lysine-Forming), EC 1.5.1.7
   Saccharopine + H2O + NAD <-> NADH + 2-Oxoglutarate + L-Lysine + H+  (cytosol)
   Genes: bpro:PMF13cell1_03256

2. 2-Aminoadipic Aminotransferase, EC 2.6.1.39
   L-2-Aminoadipate + 2-Oxoglutarate <-> 2-Oxoadipate + L-Glutamate  (cytosol)
   Genes: clb:Clo1100_2190 or csb:CLSA_c11430 or abao:BEQ56_09255 or clj:CLJU_c29430 or cck:Ccar_08480 or abac:LuPra_01103

3. Acetyl-L,L-diaminopimelate aminotransferase, EC 2.6.1.-
   N-acetyl-LL-2,6-diaminopimelate + 2-Oxoglutarate <-> L-2-Acetamido-6-oxopimelate + L-Glutamate  (cytosol)
   Genes: stea:C0679_14595

4. N-Succinyl-L-2,6-Diaminoheptanedioate:2-Oxoglutarate Amino-Transferase, EC 2.6.1.17
   N-Succinyl-L-2,6-diaminopimelate + 2-Oxoglutarate <-> N-Succinyl-L-2-amino-6-oxopimelate + L-Glutamate  (cytosol)
   Genes: rim:ROI_17940

5. Acetyl-CoA:L-2,3,4,5-tetrahydrodipicolinate N2-acetyltransferase, EC 2.3.1.89
   H2O + Acetyl-CoA + tetrahydrodipicolinate <-> L-2-Acetamido-6-oxopimelate + CoA  (cytosol)

6. Ll-Dap Aminotransferase, EC 2.6.1.83
   2-Oxoglutarate + LL-2,6-Diaminopimelate -> tetrahydrodipicolinate + H2O + L-Glutamate + H+  (cytosol)
   Genes: csci:HDCHBGLK_01658

7. (S)-2,3,4,5-tetrahydropyridine-2,6-dicarboxylate:NAD(P)+ oxidoreductase, EC 1.3.1.26
   NAD + tetrahydrodipicolinate <-> Dihydrodipicolinate + NADH + H+  (cytosol)
   Genes: csci:HDCHBGLK_00036

8. (S)-2,3,4,5-tetrahydropyridine-2,6-dicarboxylate:NAD(P)+ oxidoreductase, EC 1.3.1.26
   NADP + tetrahydrodipicolinate <-> NADPH + H+ + Dihydrodipicolinate  (cytosol)
   Genes: csci:HDCHBGLK_00036

9. N6-Acetyl-LL-2,6-diaminoheptanedioate amidohydrolase, EC 3.5.1.47
   N-acetyl-LL-2,6-diaminopimelate + H2O <-> LL-2,6-Diaminopimelate + Acetate  (cytosol)

10. DAPE, EC 5.1.1.7
   LL-2,6-Diaminopimelate <-> meso-2,6-Diaminopimelate  (cytosol)
   Genes: csci:HDCHBGLK_02191 or csci:HDCHBGLK_01657

11. DAP-decarboxylase, EC 4.1.1.20
   H+ + meso-2,6-Diaminopimelate -> L-Lysine + CO2  (cytosol)
   Genes: caer:CSV91_01285 or csci:HDCHBGLK_02900 or pje:CRM71_15375

12. meso-2,6-diaminoheptanedioate:NADP+ oxidoreductase (deaminating), EC 1.4.1.16
   H2O + NADP + meso-2,6-Diaminopimelate <-> L-2-Amino-6-oxopimelate + NADPH + NH3 + H+  (cytosol)
   Genes: csci:HDCHBGLK_01253

13. Udp-N-Acetylmuramoyl-L-Alanyl-D-Glutamate:(L)-Meso-2,6-Diaminoheptanedioate Gamma-Ligase (Adp-Forming), EC 6.3.2.13
   UDP-N-acetylmuramoyl-L-alanyl-D-glutamate + ATP + meso-2,6-Diaminopimelate -> UDP-N-acetylmuramoyl-L-alanyl-D-gamma-glutamyl-meso-2-6-diaminopimelate + ADP + Phosphate + H+  (cytosol)
   Genes: rgn:RGna_06315

14. UDP-N-acetylmuramoyl-L-alanyl-D-glutamyl-meso-2,6-diaminopimeloyl-D-alanyl-D-alanine synthetase, EC 6.3.2.10, 6.3.2.15
   Ala-Ala + UDP-N-acetylmuramoyl-L-alanyl-D-gamma-glutamyl-meso-2-6-diaminopimelate + ATP <-> ADP + Phosphate + H+ + UDP-N-acetylmuramoyl-L-alanyl-D-glutamyl-6-carboxy-L-lysyl-D-alanyl- D-alanine  (cytosol)
   Genes: rgn:RGna_09970 or hmo:HM1_1592 or slac:SKTS_14590 or halk:CUU95_12670 or dsf:UWK_01734